Metabolic pathways - Ilumatobacter coccineus (part 4 of 6)
KEGG pathway aym01100
Organism: Ilumatobacter coccineus (Prokaryotes > Bacteria > Actinomycetota > Ilumatobacter)
The steps and any description are KEGG's general ones. This genome's genes are matched to them by orthology.
Only part of this genome's gene assignments is listed here.

C10-C20 isoprenoid biosynthesis, bacteria (module M00364, partly present)
Step 1: Dimethylallyl diphosphate + Isopentenyl diphosphate <=> Geranyl diphosphate. Dimethylallyl diphosphate + Isopentenyl diphosphate <=> Diphosphate + Geranyl diphosphate (R01658, EC 2.5.1.1). Catalysed by geranylgeranyl diphosphate synthase, type I: crtE (YM304_37400).
Step 2: Geranyl diphosphate + Isopentenyl diphosphate <=> trans,trans-Farnesyl diphosphate. Geranyl diphosphate + Isopentenyl diphosphate <=> Diphosphate + trans,trans-Farnesyl diphosphate (R02003, EC 2.5.1.10). Catalysed by geranylgeranyl diphosphate synthase, type I: crtE.
Step 3: trans,trans-Farnesyl diphosphate + Isopentenyl diphosphate <=> Geranylgeranyl diphosphate. trans,trans-Farnesyl diphosphate + Isopentenyl diphosphate <=> Diphosphate + Geranylgeranyl diphosphate (R02061, EC 2.5.1.29). Catalysed by geranylgeranyl diphosphate synthase, type I: crtE.

Methionine degradation (module M00035, partly present)
Step 1: L-Methionine <=> S-Adenosyl-L-methionine. Orthophosphate + Diphosphate + S-Adenosyl-L-methionine <=> ATP + L-Methionine + H2O (R00177, EC 2.5.1.6). Catalysed by S-adenosylmethionine synthetase: metK (YM304_20520).
Step 2: S-Adenosyl-L-methionine <=> S-Adenosyl-L-homocysteine. Reaction R04858.
Step 3: S-Adenosyl-L-homocysteine <=> L-Homocysteine. S-Adenosyl-L-homocysteine + H2O <=> Adenosine + L-Homocysteine (R00192, EC 3.13.2.1). Catalysed by adenosylhomocysteinase: ahcY (YM304_28430).
Step 4: L-Serine + L-Homocysteine <=> L-Cystathionine. Reaction R01290 (YM304_15010), as in step 1 of module M00338.

Pantothenate biosynthesis, valine/L-aspartate => pantothenate (module M00119, partly present)
Step 1: L-Valine <=> 3-Methyl-2-oxobutanoic acid. Reaction R01214 (ilvE), as in step 5 of module M00019.
Step 2: 3-Methyl-2-oxobutanoic acid <=> 2-Dehydropantoate. 5,10-Methylenetetrahydrofolate + 3-Methyl-2-oxobutanoic acid + H2O <=> Tetrahydrofolate + 2-Dehydropantoate (R01226, EC 2.1.2.11). Catalysed by 3-methyl-2-oxobutanoate hydroxymethyltransferase: panB (YM304_07820).
Step 3: 2-Dehydropantoate <=> (R)-Pantoate. Reaction R02472.
Step 4: New starting compound: L-Aspartate <=> beta-Alanine. Reaction R00489.
Step 5: (R)-Pantoate + beta-Alanine <=> Pantothenate. ATP + (R)-Pantoate + beta-Alanine <=> AMP + Diphosphate + Pantothenate (R02473, EC 6.3.2.1). Catalysed by pantoate--beta-alanine ligase: panC (YM304_24560).

Isoleucine biosynthesis, pyruvate => 2-oxobutanoate (module M00535, partly present)
Step 1: Pyruvate <=> (R)-2-Methylmalate. Reaction R07399.
Step 2: (R)-2-Methylmalate <=> 2-Methylmaleate. (R)-2-Methylmalate <=> 2-Methylmaleate + H2O (R03896, EC 4.2.1.35). Catalysed by 3-isopropylmalate/(R)-2-methylmalate dehydratase large subunit: leuC; 3-isopropylmalate/(R)-2-methylmalate dehydratase small subunit: leuD.
Step 3: 2-Methylmaleate <=> D-erythro-3-Methylmalate. 2-Methylmaleate + H2O <=> D-erythro-3-Methylmalate (R03898, EC 4.2.1.35). Catalysed by 3-isopropylmalate/(R)-2-methylmalate dehydratase large subunit: leuC; 3-isopropylmalate/(R)-2-methylmalate dehydratase small subunit: leuD.
Step 4: D-erythro-3-Methylmalate <=> 2-Oxobutanoate. 2-Oxobutanoate + CO2 + NADH + H+ <=> D-erythro-3-Methylmalate + NAD+ (R00994, EC 1.1.1.85). Catalysed by 3-isopropylmalate dehydrogenase: leuB.

Guanine ribonucleotide degradation, GMP => Urate (module M00959, partly present)
Step 1: GMP <=> Guanosine. GMP + H2O <=> Guanosine + Orthophosphate (R01227, EC 3.1.3.5). Catalysed by 5'/3'-nucleotidase: surE.
Step 2: Guanosine <=> Guanine. Guanosine + Orthophosphate <=> Guanine + alpha-D-Ribose 1-phosphate (R02147, EC 2.4.2.1). Catalysed by purine-nucleoside phosphorylase: deoD.
Step 3: Guanine <=> Xanthine. Guanine + H2O <=> Xanthine + Ammonia (R01676, EC 3.5.4.3). Catalysed by guanine deaminase: guaD (YM304_13240).
Step 4: Xanthine <=> Urate. Reaction R02103 or R02107.

Acylglycerol degradation (module M00098, partly present)
Step 1: Triacylglycerol <=> 1,2-Diacyl-sn-glycerol. Triacylglycerol + H2O <=> 1,2-Diacyl-sn-glycerol + Fatty acid (R02250, EC 3.1.1.3). Catalysed by triacylglycerol lipase: YM304_12020.
Step 2: 1,2-Diacyl-sn-glycerol <=> 1-Acylglycerol. 1,2-Diacyl-sn-glycerol + H2O <=> 1-Acylglycerol + Fatty acid (R02687, EC 3.1.1.3). Catalysed by triacylglycerol lipase: YM304_12020.
Step 3: 1-Acylglycerol <=> Glycerol. Reaction R01351.

Lipoic acid biosynthesis, plants and bacteria, octanoyl-ACP => dihydrolipoyl-E2/H (module M00881, partly present)
Step 1: Octanoyl-[acp] <=> [Lipoyl-carrier protein E2]-N6-octanoyl-L-lysine. Reaction R12427.
Step 2: [Lipoyl-carrier protein E2]-N6-octanoyl-L-lysine <=> Enzyme N6-(dihydrolipoyl)lysine. [Lipoyl-carrier protein E2]-N6-octanoyl-L-lysine + [Fe-S] cluster scaffold protein carrying a [4Fe-4S]2+ cluster + 2 S-Adenosyl-L-methionine + 2 Reduced [2Fe-2S] ferredoxin + 8 H+ <=> Enzyme N6-(dihydrolipoyl)lysine + [Fe-S] cluster scaffold protein + 2 Hydrogen sulfide + 4 Fe2+ + 2 L-Methionine + 2 5'-Deoxyadenosine + 2 Oxidized [2Fe-2S] ferredoxin (R12423, EC 2.8.1.8). Catalysed by lipoyl synthase: lipB (YM304_29640).
Step 3: From the substrate of step 1: Octanoyl-[acp] <=> [Glycine cleavage system H]-N6-octanoyl-L-lysine. Reaction R12428.
Step 4: [Glycine cleavage system H]-N6-octanoyl-L-lysine <=> Dihydrolipoylprotein. [Glycine cleavage system H]-N6-octanoyl-L-lysine + [Fe-S] cluster scaffold protein carrying a [4Fe-4S]2+ cluster + 2 S-Adenosyl-L-methionine + 2 Reduced [2Fe-2S] ferredoxin + 8 H+ <=> Dihydrolipoylprotein + [Fe-S] cluster scaffold protein + 2 Hydrogen sulfide + 4 Fe2+ + 2 L-Methionine + 2 5'-Deoxyadenosine + 2 Oxidized [2Fe-2S] ferredoxin (R12424, EC 2.8.1.8). Catalysed by lipoyl synthase: lipB.

Lutein biosynthesis, plants, lycopene => lutein (module M01040, partly present)
Step 1: Lycopene <=> delta-Carotene. Reaction R06963.
Step 2: delta-Carotene <=> alpha-Carotene (R06962, EC 5.5.1.19). Catalysed by lycopene beta-cyclase: crtL.
Step 3: alpha-Carotene <=> Zeinoxanthin. alpha-Carotene + 2 Reduced ferredoxin + H+ + Oxygen <=> Zeinoxanthin + 2 Oxidized ferredoxin + H2O (R07530, EC 1.14.15.24). Catalysed by beta-carotene 3-hydroxylase: crtZ.
Step 4: Zeinoxanthin <=> Lutein. Reaction R07531.

Further reactions
- (25R)-3alpha,7alpha,12alpha-Trihydroxy-5beta-cholestan-26-oyl-CoA <=> (25S)-3alpha,7alpha,12alpha-Trihydroxy-5beta-cholestan-26-oyl-CoA (R08734, EC 5.1.99.4). Catalysed by alpha-methylacyl-CoA racemase: mcr (YM304_23380).
- (25R)-3alpha,7alpha-Dihydroxy-5beta-cholestanoyl-CoA <=> (25S)-3alpha,7alpha-Dihydroxy-5beta-cholestanoyl-CoA (R08739, EC 5.1.99.4). Catalysed by alpha-methylacyl-CoA racemase: mcr.
- Propanoyl-CoA <=> (S)-Methylmalonyl-CoA. ATP + Propanoyl-CoA + HCO3- <=> ADP + Orthophosphate + (S)-Methylmalonyl-CoA (R01859, EC 6.4.1.3). Catalysed by propionyl-CoA carboxylase alpha subunit: accA (YM304_22370); acetyl-CoA/propionyl-CoA/long-chain acyl-CoA carboxylase, biotin carboxylase, biotin carboxyl carrier protein: accA.
- (R)-Methylmalonyl-CoA <=> Succinyl-CoA (R00833, EC 5.4.99.2). Catalysed by methylmalonyl-CoA mutase, N-terminal domain: icmA (YM304_16690), icmA (YM304_28970); methylmalonyl-CoA mutase, C-terminal domain: icmB (YM304_30600), icmB (YM304_36110).
- Long-chain trans-2-enoyl-[acyl-carrier protein] => Long-chain acyl-[acyl-carrier protein]. Long-chain acyl-[acyl-carrier protein] + NAD+ <=> Long-chain trans-2-enoyl-[acyl-carrier protein] + NADH + H+ (R13261, EC 1.3.1.118). Catalysed by meromycolic acid enoyl-[acyl-carrier protein] reductase: fabI (YM304_19680).
- Very-long-chain trans-2-enoyl-[acyl-carrier protein] => Very-long-chain acyl-[acyl-carrier protein]. Very-long-chain acyl-[acyl-carrier protein] + NAD+ <=> Very-long-chain trans-2-enoyl-[acyl-carrier protein] + NADH + H+ (R13265, EC 1.3.1.118). Catalysed by meromycolic acid enoyl-[acyl-carrier protein] reductase: fabI.
- Ultra-long-chain mono-unsaturated trans-2-enoyl-[acyl-carrier protein] <=> Ultra-long-chain mono-unsaturated acyl-[acyl-carrier protein]. Ultra-long-chain mono-unsaturated acyl-[acyl-carrier protein] + NAD+ <=> Ultra-long-chain mono-unsaturated trans-2-enoyl-[acyl-carrier protein] + NADH + H+ (R13269, EC 1.3.1.118). Catalysed by meromycolic acid enoyl-[acyl-carrier protein] reductase: fabI.
- Ultra-long-chain di-unsaturated trans-2-enoyl-[acyl-carrier protein] <=> Ultra-long-chain di-unsaturated acyl-[acyl-carrier protein]. Ultra-long-chain di-unsaturated acyl-[acyl-carrier protein] + NAD+ <=> Ultra-long-chain di-unsaturated trans-2-enoyl-[acyl-carrier protein] + NADH + H+ (R13273, EC 1.3.1.118). Catalysed by meromycolic acid enoyl-[acyl-carrier protein] reductase: fabI.
- (2R)-Ethylmalonyl-CoA <=> (2S)-Methylsuccinyl-CoA (R09292, EC 5.4.99.63). Catalysed by ethylmalonyl-CoA mutase: meaA (YM304_38140).
- 2-Oxoglutarate <=> L-Glutamate. L-Glutamate + NADP+ + H2O <=> 2-Oxoglutarate + Ammonia + NADPH + H+ (R00248, EC 1.4.1.13, 1.4.1.4). Catalysed by glutamate dehydrogenase (NADP+): YM304_31980; glutamate synthase (NADPH) large chain: gltB (YM304_24460); glutamate synthase (NADPH) small chain: gltD (YM304_24470).
- D-Erythrose 4-phosphate + Glycerone phosphate <=> Sedoheptulose 1,7-bisphosphate. Sedoheptulose 1,7-bisphosphate <=> Glycerone phosphate + D-Erythrose 4-phosphate (R01829, EC 4.1.2.13). Catalysed by fructose-bisphosphate aldolase, class II: fba; fructose-bisphosphate aldolase, class I: YM304_40140.
- 7,8-Dihydroneopterin 3'-triphosphate <=> 7,8-Dihydroneopterin. 7,8-Dihydroneopterin 3'-triphosphate + 3 H2O <=> 7,8-Dihydroneopterin + 3 Orthophosphate (R04620, EC 3.1.3.1). Catalysed by alkaline phosphatase D: phoD (YM304_30630).
- 7,8-Dihydroneopterin <=> 6-(Hydroxymethyl)-7,8-dihydropterin. 7,8-Dihydroneopterin <=> Glycolaldehyde + 6-(Hydroxymethyl)-7,8-dihydropterin (R03504, EC 4.1.2.25). Catalysed by dihydroneopterin aldolase / 2-amino-4-hydroxy-6-hydroxymethyldihydropteridine diphosphokinase: sulD (YM304_16820).
- 6-(Hydroxymethyl)-7,8-dihydropterin <=> 6-Hydroxymethyl-7,8-dihydropterin diphosphate. ATP + 6-(Hydroxymethyl)-7,8-dihydropterin <=> AMP + 6-Hydroxymethyl-7,8-dihydropterin diphosphate (R03503, EC 2.7.6.3). Catalysed by dihydroneopterin aldolase / 2-amino-4-hydroxy-6-hydroxymethyldihydropteridine diphosphokinase: sulD.
- 6-(Hydroxymethyl)-7,8-dihydropterin <=> Dihydropteroate. 6-(Hydroxymethyl)-7,8-dihydropterin + 4-Aminobenzoate <=> Dihydropteroate + H2O (R03066, EC 2.5.1.15). Catalysed by dihydropteroate synthase: folP (YM304_16850).
- 6-Hydroxymethyl-7,8-dihydropterin diphosphate <=> Dihydropteroate. 6-Hydroxymethyl-7,8-dihydropterin diphosphate + 4-Aminobenzoate <=> Diphosphate + Dihydropteroate (R03067, EC 2.5.1.15). Catalysed by dihydropteroate synthase: folP.
- Dihydropteroate <=> Dihydrofolate. ATP + Dihydropteroate + L-Glutamate <=> ADP + Orthophosphate + Dihydrofolate (R02237, EC 6.3.2.12, 6.3.2.17). Catalysed by dihydrofolate synthase / folylpolyglutamate synthase: folC (YM304_18330).
- 5'-Methylthioadenosine <=> S-Methyl-5-thio-D-ribose 1-phosphate. 5'-Methylthioadenosine + Orthophosphate <=> Adenine + S-Methyl-5-thio-D-ribose 1-phosphate (R01402, EC 2.4.2.28). Catalysed by 5'-methylthioadenosine phosphorylase: YM304_10990.
- 2,3-Diketo-5-methylthiopentyl-1-phosphate <=> 1,2-Dihydroxy-5-(methylthio)pent-1-en-3-one. 2,3-Diketo-5-methylthiopentyl-1-phosphate + H2O <=> 1,2-Dihydroxy-5-(methylthio)pent-1-en-3-one + Orthophosphate (R07395, EC 3.1.3.77). Catalysed by enolase-phosphatase E1: mtnC (YM304_28020).
- 1,2-Dihydroxy-5-(methylthio)pent-1-en-3-one <=> 4-Methylthio-2-oxobutanoic acid. 1,2-Dihydroxy-5-(methylthio)pent-1-en-3-one + Oxygen <=> 4-Methylthio-2-oxobutanoic acid + Formate (R07364, EC 1.13.11.54). Catalysed by 1,2-dihydroxy-3-keto-5-methylthiopentene dioxygenase: mtnD (YM304_28010).
- 5-Oxopentanoate <=> Glutarate. 5-Oxopentanoate + NAD+ + H2O <=> Glutarate + NADH + H+ (R02401, EC 1.2.1.20). Catalysed by succinate-semialdehyde dehydrogenase / glutarate-semialdehyde dehydrogenase: gabD.
- Glycolate + Oxygen <=> Glyoxylate + Hydrogen peroxide (R00475, EC 1.1.3.15). Catalysed by glycolate dehydrogenase FAD-linked subunit: YM304_26380; glycolate dehydrogenase FAD-binding subunit: YM304_26370; glycolate dehydrogenase iron-sulfur subunit: YM304_26330.
- Uridine <=> alpha-D-Ribose 1-phosphate. Uridine + Orthophosphate <=> Uracil + alpha-D-Ribose 1-phosphate (R01876, EC 2.4.2.3). Catalysed by uridine phosphorylase: udp (YM304_22940).
- GTP <=> 2,5-Diamino-6-(5-phospho-D-ribosylamino)pyrimidin-4(3H)-one. GTP + 4 H2O <=> Formate + 2,5-Diamino-6-(5-phospho-D-ribosylamino)pyrimidin-4(3H)-one + 2 Orthophosphate (R00425, EC 3.5.4.25). Catalysed by GTP cyclohydrolase II: ribA (YM304_13130).
- 2,5-Diamino-6-(5-phospho-D-ribosylamino)pyrimidin-4(3H)-one <=> 5-Amino-6-(5'-phosphoribosylamino)uracil. 2,5-Diamino-6-(5-phospho-D-ribosylamino)pyrimidin-4(3H)-one + H2O <=> 5-Amino-6-(5'-phosphoribosylamino)uracil + Ammonia (R03459, EC 3.5.4.26). Catalysed by diaminohydroxyphosphoribosylaminopyrimidine deaminase / 5-amino-6-(5-phosphoribosylamino)uracil reductase: ribD (YM304_13140).
- 5-Amino-6-(5'-phosphoribosylamino)uracil <=> 5-Amino-6-(5'-phospho-D-ribitylamino)uracil. 5-Amino-6-(5'-phospho-D-ribitylamino)uracil + NADP+ <=> 5-Amino-6-(5'-phosphoribosylamino)uracil + NADPH + H+ (R03458, EC 1.1.1.193). Catalysed by diaminohydroxyphosphoribosylaminopyrimidine deaminase / 5-amino-6-(5-phosphoribosylamino)uracil reductase: ribD.
- 6,7-Dimethyl-8-(D-ribityl)lumazine <=> Riboflavin. 2 6,7-Dimethyl-8-(D-ribityl)lumazine <=> Riboflavin + 5-Amino-6-(1-D-ribitylamino)uracil (R00066, EC 2.5.1.9). Catalysed by riboflavin synthase: ribE (YM304_39970).
- Riboflavin <=> FMN. ATP + Riboflavin <=> ADP + FMN (R00549, EC 2.7.1.26). Catalysed by riboflavin kinase / FMN adenylyltransferase: ribF (YM304_16060).
- FMN <=> FAD. ATP + FMN <=> Diphosphate + FAD (R00161, EC 2.7.7.2). Catalysed by riboflavin kinase / FMN adenylyltransferase: ribF.
- 4-Methylbenzyl alcohol <=> p-Tolualdehyde. 4-Methylbenzyl alcohol + NAD+ <=> p-Tolualdehyde + NADH + H+ (R05282, EC 1.1.1.90). Catalysed by aryl-alcohol dehydrogenase: YM304_31500.
- 2-Methylbenzyl alcohol <=> 2-Methylbenzaldehyde. 2-Methylbenzyl alcohol + NAD+ <=> 2-Methylbenzaldehyde + NADH + H+ (R05348, EC 1.1.1.90). Catalysed by aryl-alcohol dehydrogenase: YM304_31500.
- 3-Methylbenzyl alcohol <=> 3-Methylbenzaldehyde. 3-Methylbenzyl alcohol + NAD+ <=> 3-Methylbenzaldehyde + NADH + H+ (R05347, EC 1.1.1.90). Catalysed by aryl-alcohol dehydrogenase: YM304_31500.
- (GlcA)2 (GlcNAc)1 (S)1 <=> (GlcA)1 (GlcNAc)1 (S)1. G13040 + H2O <=> G09660 + D-Glucuronate (R07818, EC 3.2.1.31). Catalysed by beta-glucuronidase: YM304_25780.
- Phenylacetyl-CoA <=> 2-(1,2-Epoxy-1,2-dihydrophenyl)acetyl-CoA. Phenylacetyl-CoA + Oxygen + NADPH + H+ <=> 2-(1,2-Epoxy-1,2-dihydrophenyl)acetyl-CoA + H2O + NADP+ (R09838, EC 1.14.13.149). Catalysed by ring-1,2-phenylacetyl-CoA epoxidase subunit PaaA: paaG (YM304_03130); ring-1,2-phenylacetyl-CoA epoxidase subunit PaaB: paaH (YM304_03150); ring-1,2-phenylacetyl-CoA epoxidase subunit PaaC: paaI (YM304_03160); ring-1,2-phenylacetyl-CoA epoxidase subunit PaaD: paaJ (YM304_03140).
- 3-Hydroxy-L-kynurenine <=> 3-Hydroxyanthranilate. 3-Hydroxy-L-kynurenine + H2O <=> 3-Hydroxyanthranilate + L-Alanine (R02668, EC 3.7.1.3). Catalysed by kynureninase: YM304_03230.
- (Z)-But-2-ene-1,2,3-tricarboxylate <=> (2S,3R)-3-Hydroxybutane-1,2,3-tricarboxylate. (2S,3R)-3-Hydroxybutane-1,2,3-tricarboxylate <=> (Z)-But-2-ene-1,2,3-tricarboxylate + H2O (R04425, EC 4.2.1.99). Catalysed by aconitate hydratase A / 2-methylisocitrate dehydratase: acnA.
- Oxaloacetate <=> L-Aspartate. L-Aspartate + 2-Oxoglutarate <=> Oxaloacetate + L-Glutamate (R00355, EC 2.6.1.1). Catalysed by aspartate aminotransferase: YM304_11540.
- Indoleglycerol phosphate <=> Indole. Indoleglycerol phosphate <=> Indole + D-Glyceraldehyde 3-phosphate (R02340, EC 4.2.1.20). Catalysed by tryptophan synthase alpha chain: trpA; tryptophan synthase beta chain: trpB.
- 7-Cyano-7-carbaguanine <=> 7-Aminomethyl-7-carbaguanine. 7-Aminomethyl-7-carbaguanine + 2 NADP+ <=> 7-Cyano-7-carbaguanine + 2 NADPH + 2 H+ (R07605, EC 1.7.1.13). Catalysed by 7-cyano-7-deazaguanine reductase: queF (YM304_11170).
- 5,10-Methylenetetrahydrofolate <=> 5-Methyltetrahydrofolate. 5-Methyltetrahydrofolate + NAD+ <=> 5,10-Methylenetetrahydrofolate + NADH + H+ (R07168, EC 1.5.1.54). Catalysed by methylenetetrahydrofolate reductase (NADH): metF (YM304_07250).
- 2-Oxo-3-hydroxy-4-phosphobutanoate <=> O-Phospho-4-hydroxy-L-threonine. O-Phospho-4-hydroxy-L-threonine + 2-Oxoglutarate <=> 2-Oxo-3-hydroxy-4-phosphobutanoate + L-Glutamate (R05085, EC 2.6.1.52). Catalysed by phosphoserine aminotransferase: serC.
- Pyridoxine phosphate <=> Pyridoxal phosphate. Pyridoxine phosphate + Oxygen <=> Hydrogen peroxide + Pyridoxal phosphate (R00278, EC 1.4.3.5). Catalysed by pyridoxamine 5'-phosphate oxidase: pdxH (YM304_38620).
- Phosphoenolpyruvate <=> 3-Phosphonopyruvate (R00661, EC 5.4.2.9). Catalysed by phosphoenolpyruvate phosphomutase / 2-hydroxyethylphosphonate cytidylyltransferase: YM304_30130.
- 3-Phosphonopyruvate <=> Phosphonoacetaldehyde. 3-Phosphonopyruvate <=> Phosphonoacetaldehyde + CO2 (R04053, EC 4.1.1.82). Catalysed by phosphonopyruvate decarboxylase: YM304_30160.
- 2-Hydroxyethylphosphonate <=> Cytidine 5'-{[hydroxy(2-hydroxyethyl)phosphonoyl]phosphate}. 2-Hydroxyethylphosphonate + CTP <=> Cytidine 5'-{[hydroxy(2-hydroxyethyl)phosphonoyl]phosphate} + Diphosphate (R12498, EC 2.7.7.104). Catalysed by phosphoenolpyruvate phosphomutase / 2-hydroxyethylphosphonate cytidylyltransferase: YM304_30130.
- Thiamin monophosphate <=> Thiamine. Thiamin monophosphate + H2O <=> Thiamine + Orthophosphate (R02135, EC 3.1.3.100). Catalysed by ribosome biogenesis GTPase / thiamine phosphate phosphatase: rsgA (YM304_03500).
- Thiamine <=> Thiamin diphosphate. ATP + Thiamine <=> AMP + Thiamin diphosphate (R00619, EC 2.7.6.2). Catalysed by thiamine pyrophosphokinase: thiN (YM304_11770).
- L-Tryptophan <=> Tryptamine. L-Tryptophan <=> Tryptamine + CO2 (R00685, EC 4.1.1.105, 4.1.1.28). Catalysed by aromatic-L-amino-acid/L-tryptophan decarboxylase: YM304_35320.
- Starch <=> Maltodextrin. Starch + n H2O <=> (n+1) Maltodextrin (R11261, EC 3.2.1.68). Catalysed by isoamylase: glgX (YM304_33350).
- UDP-N-acetyl-alpha-D-glucosamine <=> N-Acetyl-D-mannosamine. UDP-N-acetyl-alpha-D-glucosamine + H2O <=> N-Acetyl-D-mannosamine + UDP (R00414, EC 3.2.1.183). Catalysed by UDP-N-acetylglucosamine 2-epimerase (hydrolysing): neuC (YM304_30300).
- L-Tyrosine <=> Tyramine. L-Tyrosine <=> Tyramine + CO2 (R00736, EC 4.1.1.28). Catalysed by aromatic-L-amino-acid/L-tryptophan decarboxylase: YM304_35320.
- 6-Amino-6-deoxyfutalosine <=> Futalosine. 6-Amino-6-deoxyfutalosine + H2O <=> Futalosine + Ammonia (R10695, EC 3.5.4.40). Catalysed by aminodeoxyfutalosine deaminase: add (YM304_15400).
- Ammonia <=> L-Glutamine. ATP + L-Glutamate + Ammonia <=> ADP + Orthophosphate + L-Glutamine (R00253, EC 6.3.1.2). Catalysed by glutamine synthetase: glnII (YM304_38330), glnA (YM304_38340).
- Very-long-chain acyl-CoA <=> Very-long-chain alpha-carboxyacyl-CoA. ATP + Very-long-chain acyl-CoA + HCO3- <=> ADP + Orthophosphate + Very-long-chain alpha-carboxyacyl-CoA (R13256, EC 6.4.1.-). Catalysed by acetyl-CoA/propionyl-CoA/long-chain acyl-CoA carboxylase, biotin carboxylase, biotin carboxyl carrier protein: accA.
- (2R)-3-Sulfolactate <=> 3-Sulfopyruvate. (2R)-3-Sulfolactate + NAD+ <=> 3-Sulfopyruvate + NADH + H+ (R07136, EC 1.1.1.37). Catalysed by malate dehydrogenase: mdh.
- L-Arginine <=> L-Ornithine + Urea. L-Arginine + H2O <=> L-Ornithine + Urea (R00551, EC 3.5.3.1). Catalysed by arginase: YM304_42010.
- L-Tyrosine <=> 3-(4-Hydroxyphenyl)pyruvate. L-Tyrosine + 2-Oxoglutarate <=> 3-(4-Hydroxyphenyl)pyruvate + L-Glutamate (R00734, EC 2.6.1.1, 2.6.1.9). Catalysed by aspartate aminotransferase: YM304_11540; histidinol-phosphate aminotransferase: pat, hisC.
- 3-Oxopropanoate <=> Acetyl-CoA. 3-Oxopropanoate + CoA + NAD+ <=> Acetyl-CoA + CO2 + NADH + H+ (R00705, EC 1.2.1.18, 1.2.1.27). Catalysed by malonate-semialdehyde dehydrogenase (acetylating) / methylmalonate-semialdehyde dehydrogenase: mmsA (YM304_14040).
- 3-Oxopropanoate <=> Acetyl-CoA. 3-Oxopropanoate + CoA + NADP+ <=> Acetyl-CoA + CO2 + NADPH + H+ (R00706, EC 1.2.1.18). Catalysed by malonate-semialdehyde dehydrogenase (acetylating) / methylmalonate-semialdehyde dehydrogenase: mmsA.
- L-Ribulose 5-phosphate <=> D-Xylulose 5-phosphate (R05850, EC 5.1.3.4). Catalysed by L-ribulose-5-phosphate 4-epimerase: araD (YM304_40170).
- GTP <=> (8S)-3',8-Cyclo-7,8-dihydroguanosine 5'-triphosphate. GTP + S-Adenosyl-L-methionine + Reduced acceptor <=> (8S)-3',8-Cyclo-7,8-dihydroguanosine 5'-triphosphate + 5'-Deoxyadenosine + L-Methionine + Acceptor (R09394, EC 4.1.99.22). Catalysed by GTP 3',8-cyclase: moaA (YM304_11040).
- (8S)-3',8-Cyclo-7,8-dihydroguanosine 5'-triphosphate <=> Precursor Z. (8S)-3',8-Cyclo-7,8-dihydroguanosine 5'-triphosphate + H2O <=> Precursor Z + Diphosphate (R11372, EC 4.6.1.17). Catalysed by cyclic pyranopterin monophosphate synthase: moaC (YM304_11080).
- Adenylated molybdopterin <=> Molybdoenzyme molybdenum cofactor. Adenylated molybdopterin + Molybdate <=> Molybdoenzyme molybdenum cofactor + AMP + H2O (R09735, EC 2.10.1.1). Catalysed by molybdopterin molybdotransferase: moeA (YM304_11030).
- L-Serine <=> Pyruvate. L-Serine <=> Pyruvate + Ammonia (R00220, EC 4.3.1.17). Catalysed by L-serine dehydratase: YM304_38890.
- CDP-3,6-dideoxy-D-glucose <=> CDP-3,6-dideoxy-D-mannose (R04266, EC 5.1.3.10). Catalysed by CDP-paratose 2-epimerase: YM304_22180.
- L-Histidine <=> Hercynine. L-Histidine + 3 S-Adenosyl-L-methionine + H+ <=> Hercynine + 3 S-Adenosyl-L-homocysteine (R01169, EC 2.1.1.44). Catalysed by L-histidine Nalpha-methyltransferase: YM304_36600.
- UDP-2-acetamido-3-amino-2,3-dideoxy-alpha-D-glucuronate <=> UDP-2,3-diacetamido-2,3-dideoxy-alpha-D-glucuronate. Acetyl-CoA + UDP-2-acetamido-3-amino-2,3-dideoxy-alpha-D-glucuronate <=> CoA + UDP-2,3-diacetamido-2,3-dideoxy-alpha-D-glucuronate (R10100, EC 2.3.1.201). Catalysed by UDP-2-acetamido-3-amino-2,3-dideoxy-glucuronate N-acetyltransferase: YM304_14470.
- Decaprenol phosphate + UDP-N-acetyl-D-glucosamine <=> GlcNAc-pyrophosphoryldecaprenol. UDP-N-acetyl-D-glucosamine + Decaprenol phosphate <=> UMP + GlcNAc-pyrophosphoryldecaprenol (R12075, EC 2.7.8.35). Catalysed by UDP-GlcNAc:undecaprenyl-phosphate/decaprenyl-phosphate GlcNAc-1-phosphate transferase: wecA (YM304_10560).
- 1D-myo-Inositol 3-phosphate <=> myo-Inositol. 1D-myo-Inositol 3-phosphate + H2O <=> myo-Inositol + Orthophosphate (R01187, EC 3.1.3.25). Catalysed by myo-inositol-1(or 4)-monophosphatase: suhB (YM304_02950), suhB (YM304_19270), YM304_22830.
- L-Arginine <=> Agmatine. L-Arginine <=> Agmatine + CO2 (R00566, EC 4.1.1.19). Catalysed by arginine decarboxylase: speA (YM304_25640).
- 5-Hydroxy-L-tryptophan <=> Serotonin. 5-Hydroxy-L-tryptophan <=> Serotonin + CO2 (R02701, EC 4.1.1.28). Catalysed by aromatic-L-amino-acid/L-tryptophan decarboxylase: YM304_35320.
- 3,4-Dihydroxy-L-phenylalanine <=> Dopamine. 3,4-Dihydroxy-L-phenylalanine <=> Dopamine + CO2 (R02080, EC 4.1.1.28). Catalysed by aromatic-L-amino-acid/L-tryptophan decarboxylase: YM304_35320.
- 2-Oxo-2,3-dihydrofuran-5-acetate <=> 3-Oxoadipate. 2-Oxo-2,3-dihydrofuran-5-acetate + H2O <=> 3-Oxoadipate (R02991, EC 3.1.1.24). Catalysed by 3-oxoadipate enol-lactonase: YM304_01660.
- 1-Acyl-sn-glycerol 3-phosphate <=> Phosphatidate. Phosphatidate + CoA <=> 1-Acyl-sn-glycerol 3-phosphate + Acyl-CoA (R02241, EC 2.3.1.51). Catalysed by 1-acyl-sn-glycerol-3-phosphate acyltransferase: YM304_31050.
- (S)-1-Pyrroline-5-carboxylate <=> L-Proline. L-Proline + NAD+ <=> (S)-1-Pyrroline-5-carboxylate + NADH + H+ (R01248, EC 1.5.1.2). Catalysed by pyrroline-5-carboxylate reductase: proC.
- 3-(Methylthio)propanoyl-CoA <=> 3-(Methylthio)acryloyl-CoA. 3-(Methylthio)propanoyl-CoA + Acceptor <=> 3-(Methylthio)acryloyl-CoA + Reduced acceptor (R11130, EC 1.3.99.41). Catalysed by 3-(methylsulfanyl)propanoyl-CoA dehydrogenase: YM304_13060.
- Canthaxanthin <=> Phoenicoxanthin. Canthaxanthin + 2 Reduced ferredoxin + H+ + Oxygen <=> Phoenicoxanthin + 2 Oxidized ferredoxin + H2O (R07568, EC 1.14.15.24). Catalysed by beta-carotene 3-hydroxylase: crtZ.
- Phoenicoxanthin <=> Astaxanthin. Phoenicoxanthin + 2 Reduced ferredoxin + H+ + Oxygen <=> Astaxanthin + 2 Oxidized ferredoxin + H2O (R07572, EC 1.14.15.24). Catalysed by beta-carotene 3-hydroxylase: crtZ.
- Prephenate <=> Phenylpyruvate. Prephenate <=> Phenylpyruvate + H2O + CO2 (R01373, EC 4.2.1.51). Catalysed by prephenate dehydratase: pheA (YM304_02490).
- Phenylpyruvate <=> L-Phenylalanine. L-Phenylalanine + 2-Oxoglutarate <=> Phenylpyruvate + L-Glutamate (R00694, EC 2.6.1.1, 2.6.1.9). Catalysed by aspartate aminotransferase: YM304_11540; histidinol-phosphate aminotransferase: pat, hisC.
- Prephenate <=> 3-(4-Hydroxyphenyl)pyruvate. Prephenate + NAD+ <=> 3-(4-Hydroxyphenyl)pyruvate + CO2 + NADH + H+ (R01728, EC 1.3.1.12). Catalysed by prephenate dehydrogenase: tyrA (YM304_24990).
- (Gal)2 (GalNAc)1 (GlcA)1 (Xyl)1 (Ser)1 <=> (Gal)2 (GalNAc)1 (GlcA)2 (Xyl)1 (Ser)1. UDP-D-glucuronate + G00158 <=> UDP + G00159 (R05931, EC 2.4.1.226). Catalysed by chondroitin synthase: YM304_30210.
- (Gal)2 (GalNAc)1 (GlcA)2 (Xyl)1 (Ser)1 <=> (Gal)2 (GalNAc)2 (GlcA)2 (Xyl)1 (Ser)1. UDP-N-acetyl-D-galactosamine + G00159 <=> UDP + G00160 (R05932, EC 2.4.1.175). Catalysed by chondroitin synthase: YM304_30210.
- Benzyl alcohol <=> Benzaldehyde. Benzyl alcohol + NAD+ <=> Benzaldehyde + NADH + H+ (R01763, EC 1.1.1.90). Catalysed by aryl-alcohol dehydrogenase: YM304_31500.
- Phosphatidate <=> CDP-diacylglycerol. CTP + Phosphatidate <=> Diphosphate + CDP-diacylglycerol (R01799, EC 2.7.7.41). Catalysed by phosphatidate cytidylyltransferase: cdsA (YM304_27450).
- L-Arogenate <=> L-Phenylalanine. L-Arogenate <=> L-Phenylalanine + H2O + CO2 (R00691, EC 4.2.1.51). Catalysed by prephenate dehydratase: pheA.
- UDP-glucuronate <=> UDP-D-xylose. UDP-glucuronate <=> UDP-D-xylose + CO2 (R01384, EC 4.1.1.35). Catalysed by UDP-glucuronate decarboxylase: YM304_22060.
- O-Acetyl-L-serine + Hydrogen sulfide <=> L-Cysteine. O-Acetyl-L-serine + Hydrogen sulfide <=> L-Cysteine + Acetate (R00897, EC 2.5.1.47). Catalysed by cysteine synthase: YM304_27600.
- Sphingosine 1-phosphate <=> Ethanolamine phosphate. Sphingosine 1-phosphate <=> Ethanolamine phosphate + Hexadecenal (R06516, EC 4.1.2.27). Catalysed by sphinganine-1-phosphate aldolase: YM304_15200.
- Starch <=> D-Glucose 1-phosphate. Starch + Orthophosphate <=> Amylose + D-Glucose 1-phosphate (R02111, EC 2.4.1.1). Catalysed by glycogen phosphorylase: glgP (YM304_10810).
- Hexadecanoic acid <=> Palmitoyl-CoA. ATP + Hexadecanoic acid + CoA <=> AMP + Palmitoyl-CoA + Diphosphate (R01280, EC 6.2.1.3). Catalysed by long-chain-fatty-acid---CoA ligase: YM304_05220, fadD (YM304_06170), YM304_15830, YM304_16700, YM304_17090, YM304_31060, YM304_36420, YM304_41890.
- Ubiquinone + NADH + H+ => Ubiquinol + NAD+. Ubiquinone + NADH + H+ + 4 H+ <=> Ubiquinol + NAD+ + 4 H+ (R11945, EC 7.1.1.2). Catalysed by NADH-quinone oxidoreductase subunit A: nuoA (YM304_04060), nuoA (YM304_35650); NADH-quinone oxidoreductase subunit B: nuoB (YM304_04070), nuoB (YM304_35640); NADH-quinone oxidoreductase subunit C: nuoC (YM304_04080), nuoC (YM304_35630); NADH-quinone oxidoreductase subunit D: nuoD (YM304_04090), nuoD (YM304_35620); NADH-quinone oxidoreductase subunit E: nuoE (YM304_04100); NADH-quinone oxidoreductase subunit G: nuoG (YM304_04120); NADH-quinone oxidoreductase subunit H: nuoH (YM304_04130), nuoH (YM304_35610); NADH-quinone oxidoreductase subunit I: nuoI (YM304_04140), nuoI (YM304_35600); NADH-quinone oxidoreductase subunit J: nuoJ (YM304_04150), nuoJ (YM304_35590); NADH-quinone oxidoreductase subunit K: nuoK (YM304_04160); NADH-quinone oxidoreductase subunit L: nuoL (YM304_04170), nuoL (YM304_35570); NADH-quinone oxidoreductase subunit M: nuoM (YM304_04180), nuoM (YM304_35560); NADH-quinone oxidoreductase subunit N: nuoN (YM304_04190), nuoN (YM304_35550); NAD(P)H-quinone oxidoreductase subunit 4L: nuoK (YM304_35580).
- D-Ribose 5-phosphate <=> 5-Phospho-alpha-D-ribose 1-diphosphate. ATP + D-Ribose 5-phosphate <=> AMP + 5-Phospho-alpha-D-ribose 1-diphosphate (R01049, EC 2.7.6.1). Catalysed by ribose-phosphate pyrophosphokinase: prs (YM304_33090).
- D-Ribose 5-phosphate + D-Glyceraldehyde 3-phosphate + L-Glutamine <=> Pyridoxal phosphate. D-Ribose 5-phosphate + D-Glyceraldehyde 3-phosphate + L-Glutamine <=> Pyridoxal phosphate + L-Glutamate + 3 H2O + Orthophosphate (R10089, EC 4.3.3.6). Catalysed by pyridoxal 5'-phosphate synthase pdxS subunit: pdxS (YM304_19820); pyridoxal 5'-phosphate synthase pdxT subunit: pdxT (YM304_19830).
